Sulfur cycle - Lachnoanaerobaculum gingivalis
KEGG pathway lgg01320
Organism: Lachnoanaerobaculum gingivalis (Prokaryotes > Bacteria > Clostridia > Lachnoanaerobaculum)
Genes are placed on KEGG's reference pathway by orthology. The organism may not use every step.
Class: Pathway map

Sulfur is one of the six most common chemical elements CHNOPS that constitute living organisms. This map shows a biogeochemical cycle of sulfur compounds and how different microorganisms are responsible for chemical transformations under different environments including atmospheric, hydrospheric and lithospheric environments. Details of chemical reactions and responsible enzymes are shown in map00920 for Sulfur metabolism. Here chemical transformations are represented by KEGG modules, including sulfur reduction from elemental sulfur to hydrogen sulfide by sulfur-reducing bacteria and archaea, sulfide oxidation from hydrogen sulfide to elemental sulfur by sulfur-oxidizing phototrophs, sulfur oxidataion from thiosulfate to sulfate by sulfur-oxidizing chemotrophs, dissimilatory sulfate reduction by sulfate-reducing bacteria and archaea, and assimilatory sulfate reduction by both prokaryotes and eukaryotes excluding animals.

## Reactions
* Hydrogen sulfide => L-Cysteine. O-Acetyl-L-serine + Hydrogen sulfide <=> L-Cysteine + Acetate (R00897, EC 2.5.1.47). Catalysed by cysteine synthase: cysK (QJR73_07785).

## Modules complete in this genome
* Cysteine biosynthesis, serine => cysteine (M00021)
